pinosylvin metabolism in an organism or community that the file does not name
Subsystem of metaCyc (sthiele/pyasp), a genome-scale metabolic model of an organism or community that the file does not name. It holds 3 reactions.
The model file names no subsystems; reactions are grouped by the subsystem or pathway that their identifiers have in BiGG, VMH, KEGG or MetaCyc, so a group may be only a fragment of its pathway.

1. RXN-7611
   3 H+: H + 3-phenylpropionyl-CoA: C30H40N7O17P3S + 3 malonyl-CoA: C24H33N7O19P3S <-> 4 CO2: CO2 + dihydropinosylvin: C14H14O2 + 4 coenzyme A: C21H32N7O16P3S  (CCO-CYTOSOL)

2. Malonyl-CoA:cinnamoyl-CoA malonyltransferase (cyclizing)
   3 H+: H + (E)-cinnamoyl-CoA: C30H38N7O17P3S + 3 malonyl-CoA: C24H33N7O19P3S <-> 4 CO2: CO2 + pinosylvin: C14H12O2 + 4 coenzyme A: C21H32N7O16P3S  (CCO-CYTOSOL)

3. RXN-7612
   pinosylvin: C14H12O2 + S-adenosyl-L-methionine: C15H23N6O5S <-> H+: H + pinosylvin monomethylether: C15H14O2 + S-adenosyl-L-homocysteine: C14H20N6O5S  (CCO-CYTOSOL)